Inositol phosphate metabolism in an organism or community that the file does not name
Subsystem of SRR9206390.asm1 (Gibbons-Lab/2021_microbiome_course_data), a genome-scale metabolic model of an organism or community that the file does not name. It holds 3 reactions and 3 genes.
The model file names no subsystems; reactions are grouped by the subsystem or pathway that their identifiers have in BiGG, VMH, KEGG or MetaCyc, so a group may be only a fragment of its pathway.

1. Myo Inositol 1 phosphate synthase (MI1PS), EC 5.5.1.4
   D-Glucose 6-phosphate => 1D-myo-Inositol 1-phosphate  (cytosol)
   Genes: k141_17_57

2. 1D-myo-inositol-3-phosphate lyase (isomerizing) (MI3PS), EC 5.5.1.4
   D-Glucose 6-phosphate <=> 1D-myo-Inositol 3-phosphate  (cytosol)

3. 1D-myo-Inositol 3-phosphate phosphohydrolase (MI3PP), EC 3.1.3.25
   H2O + 1D-myo-Inositol 3-phosphate => Myo-Inositol + Phosphate  (cytosol)
   Genes: k141_38_12 or k141_45_120

Genes: k141_17_57, k141_38_12, k141_45_120